A KEGG organism pathway
Organism: Pseudomonas paraeruginosa (Prokaryotes > Bacteria > other Gammaproteobacteria > Pseudomonas)
Projected from a reference pathway through KEGG orthologs, so not all of it need apply to this organism.
Only part of this genome's gene assignments is listed here.

## Reactions
  1D-myo-Inositol 3-phosphate => myo-Inositol. 1D-myo-Inositol 3-phosphate + H2O <=> myo-Inositol + Orthophosphate (R01187, EC 3.1.3.25). Catalysed by myo-inositol-1(or 4)-monophosphatase: B7D75_05975.
  1-Phosphatidyl-D-myo-inositol => Inositol 1-phosphate. 1-Phosphatidyl-D-myo-inositol + H2O <=> Inositol 1-phosphate + 1,2-Diacyl-sn-glycerol (R03332, EC 3.1.4.3). Catalysed by phospholipase C: B7D75_08380.
  Inositol 1-phosphate => myo-Inositol. Inositol 1-phosphate + H2O <=> myo-Inositol + Orthophosphate (R01185, EC 3.1.3.25). Catalysed by myo-inositol-1(or 4)-monophosphatase: B7D75_05975.
  3-Oxopropanoate => Acetyl-CoA. 3-Oxopropanoate + CoA + NAD+ <=> Acetyl-CoA + CO2 + NADH + H+ (R00705, EC 1.2.1.18, 1.2.1.27). Catalysed by malonate-semialdehyde dehydrogenase (acetylating) / methylmalonate-semialdehyde dehydrogenase: mmsA (B7D75_00705), mmsA (B7D75_07315), mmsA (B7D75_21545).
  3-Oxopropanoate => Acetyl-CoA. 3-Oxopropanoate + CoA + NADP+ <=> Acetyl-CoA + CO2 + NADPH + H+ (R00706, EC 1.2.1.18). Catalysed by malonate-semialdehyde dehydrogenase (acetylating) / methylmalonate-semialdehyde dehydrogenase: mmsA.
  Glycerone phosphate => D-Glyceraldehyde 3-phosphate. D-Glyceraldehyde 3-phosphate <=> Glycerone phosphate (R01015, EC 5.3.1.1). Catalysed by triosephosphate isomerase (TIM): B7D75_24630.
  myo-Inositol 4-phosphate => myo-Inositol. myo-Inositol 4-phosphate + H2O <=> myo-Inositol + Orthophosphate (R01186, EC 3.1.3.25). Catalysed by myo-inositol-1(or 4)-monophosphatase: B7D75_05975.

This pathway is Inositol phosphate metabolism - Pseudomonas paraeruginosa.
KEGG pathway ppaa00562
Class: Metabolism > Carbohydrate metabolism
